bin_001 (David-Lee86/min-com-choc): Reactions with no subsystem (part 4 of 5)
Organism: an organism or community that the file does not name
835 reactions and 541 genes.

- S-adenosyl-L-methionine + a pseudouridine1915 in 23S rRNA → S-adenosyl-L-homocysteine + an N3-methylpseudouridine1915 in 23S rRNA + H+ in the cytosol. 23S rRNA (pseudouridine1915-N3)-methyltransferase, encoded by bin_001_contig19_88999_89313_+.
- a type IV prepilin + H2O → a [protein] C-terminal glycine + an N-terminal L-phenylalanyl-[type IV prepilin] in the cytosol. prepilin peptidase, encoded by bin_001_contig2_11096_11812_+.
- GTP + H2O → H+ + GDP + phosphate in the cytosol. GTP phosphohydrolase (vesicle-releasing), encoded by bin_001_contig8_429540_430943_-.
- S-adenosyl-L-methionine + guanine37 in tRNAPhe → an N1-methylguanine37 in tRNAPhe + S-adenosyl-L-homocysteine + H+ in the cytosol. RXN-14517, encoded by bin_001_contig8_427866_428567_-.
- S-adenosyl-L-methionine + a guanine37 in tRNA → an N1-methylguanine37 in tRNA + S-adenosyl-L-homocysteine + H+ in the cytosol. MJ0883 (gene name), encoded by bin_001_contig8_427866_428567_-.
- a [protein] (L-serine/L-threonine) phosphate + H2O → a [protein]-(L-serine/L-threonine) + phosphate in the cytosol. 3-hydroxy 3-methylglutaryl coenzymeA reductase phosphatase, encoded by bin_001_contig22_98048_98698_+.
- (R)-citramalate ⇌ citraconate + H2O in the cytosol. (R)-2-Methylmalate hydro-lyase, encoded by (bin_001_contig8_426586_427416_-) or (bin_001_contig8_425385_426017_-) or (bin_001_contig8_426017_426589_-).
- an L-cysteinyl-[tRNACys] + H2O ⇌ L-cysteine + a tRNACys + H+ in the cytosol. RXN-16637, encoded by bin_001_contig19_83602_84180_+.
- (R)-4'-phosphopantothenoyl-cytidylate + L-cysteine → (R)-4'-phosphopantothenoyl-L-cysteine + CMP + 2 H+ in the cytosol. RXN-22915, no gene assigned.
- (2R,3S)-3-isopropylmalate ⇌ (2S)-2-isopropylmalate in the cytosol. 3-isopropylmalate dehydratase, encoded by (bin_001_contig8_426586_427416_-) or (bin_001_contig8_425385_426017_-) or (bin_001_contig8_426017_426589_-).
- H2O + an N-modified aminoacyl-[tRNA] → an uncharged tRNA + an N-modified amino acid + H+ in the cytosol. N-substituted aminoacyl transfer RNA hydrolase, encoded by bin_001_contig19_83602_84180_+.
- 3-[(3'-methylsulfanyl)propyl]malate + NAD+ → 6-(methylsulfanyl)-2-oxohexanoate + CO2 + NADH in the cytosol. 3-(3'-methylthio)propylmalate oxidoreductase (decarboxylating), encoded by bin_001_contig8_424276_425388_-.
- 3-[(3'-methylsulfanyl)propyl]malate + NAD+ ⇌ 3-carboxy-6-(methylsulfanyl)-2-oxohexanoate + NADH + H+ in the cytosol. RXN-18208, no gene assigned.
- 3-carboxy-6-(methylsulfanyl)-2-oxohexanoate + H+ → 6-(methylsulfanyl)-2-oxohexanoate + CO2 in the cytosol. RXN-18209, no gene assigned.
- wound RNA + ATP + H2O → an unwound RNA + ADP + phosphate + H+ in the cytosol. ATP phosphohydrolase (protein-secreting), encoded by (bin_001_contig8_99065_100207_-) or (bin_001_contig6_129447_131936_+) or (bin_001_contig4_91693_93105_+) or (bin_001_contig22_218459_220003_+) or (bin_001_contig22_217435_217641_+) or (bin_001_contig4_92793_94133_+) or (bin_001_contig12_83965_84678_+) or (bin_001_contig8_4765_6066_+) or (bin_001_contig12_84639_85265_+) or (bin_001_contig22_217644_218447_+) or (bin_001_contig3_361306_363126_-).
- GDP-α-D-mannose + β-D-Glc-(1→4)-α-D-Glc-PP-Und ⇌ GDP + α-D-Man-(1→3)-β-D-Glc-(1→4)-α-D-Glc-PP-Und + H+ in the cytosol. AceA, encoded by bin_001_contig12_6042_7160_-.
- UDP-α-D-glucuronate + α-D-Man-(1→3)-β-D-Glc-(1→4)-α-D-Glc-PP-Und ⇌ UDP + β-D-GlcA-(1→2)-α-D-Man-(1→3)-β-D-Glc-(1→4)-α-D-Glc-1-diphospho-ditrans,octacis-undecaprenol + H+ in the cytosol. D-Man-alpha-(1->3)-D-Glc-beta-(1->4)-D-Glc-alpha-1-diphosphoundecaprenol 2-beta-glucuronyltransferase, encoded by bin_001_contig12_20524_21645_-.
- 3-[(4'-methylsulfanyl)butyl]malate + NAD+ ⇌ 3-carboxy-7-(methylsulfanyl)-2-oxoheptanoate + NADH + H+ in the cytosol. RXN-18206, no gene assigned.
- 3-carboxy-7-(methylsulfanyl)-2-oxoheptanoate + H+ → 7-(methylsulfanyl)-2-oxoheptanoate + CO2 in the cytosol. RXN-18207, no gene assigned.
- 3-[(4'-methylsulfanyl)butyl]malate + NAD+ → 7-(methylsulfanyl)-2-oxoheptanoate + CO2 + NADH in the cytosol. 3-(4'-methylthio)butylmalate oxidoreductase (decarboxylating), encoded by bin_001_contig8_424276_425388_-.
- 3-[(5'-methylsulfanyl)pentyl]malate + NAD+ → 8-(methylsulfanyl)-2-oxooctanoate + CO2 + NADH in the cytosol. 3-(5'-methylthio)pentylmalate oxidoreductase (decarboxylating), encoded by bin_001_contig8_424276_425388_-.
- 3-[(5'-methylsulfanyl)pentyl]malate + NAD+ ⇌ 3-carboxy-8-(methylsulfanyl)-2-oxooctanoate + NADH + H+ in the cytosol. RXN-18204, no gene assigned.
- 3-carboxy-8-(methylsulfanyl)-2-oxooctanoate + H+ → 8-(methylsulfanyl)-2-oxooctanoate + CO2 in the cytosol. RXN-18205, no gene assigned.
- 3-[(6'-methylsulfanyl)hexyl]malate + NAD+ → 9-(methylsulfanyl)-2-oxononanoate + CO2 + NADH in the cytosol. 3-(6'-methylthio)hexylmalate oxidoreductase (decarboxylating), encoded by bin_001_contig8_424276_425388_-.
- 3-[(6'-methylsulfanyl)hexyl]malate + NAD+ ⇌ 3-carboxy-9-(methylsulfanyl)-2-oxononanoate + NADH + H+ in the cytosol. RXN-18202, no gene assigned.
- 3-carboxy-9-(methylsulfanyl)-2-oxononanoate + H+ → 9-(methylsulfanyl)-2-oxononanoate + CO2 in the cytosol. RXN-18203, no gene assigned.
- 3-[(7'-methylsulfanyl)heptyl]malate + NAD+ → 10-(methylsulfanyl)-2-oxodecanoate + CO2 + NADH in the cytosol. 3-(7'-methylthio)heptylmalate oxidoreductase (decarboxylating), encoded by bin_001_contig8_424276_425388_-.
- 3-[(7'-methylsulfanyl)heptyl]malate + NAD+ ⇌ 3-carboxy-10-(methylsulfanyl)-2-oxodecanoate + NADH + H+ in the cytosol. RXN-18200, no gene assigned.
- 3-carboxy-10-(methylsulfanyl)-2-oxodecanoate + H+ → 10-(methylsulfanyl)-2-oxodecanoate + CO2 in the cytosol. RXN-18201, no gene assigned.
- 6-O-cis-keto-mycolyl-trehalose 6-phosphate + H2O → trehalose-cis-keto-mono-mycolate + phosphate in the cytosol. 6-O-cis-keto-mycolyl-trehalose-6-phosphatase, encoded by bin_001_contig19_63229_64002_+.
- (2R,3S)-3-isopropylmalate + NAD+ → 4-methyl-2-oxopentanoate + CO2 + NADH in the cytosol. 3-isopropylmalate dehydrogenase, encoded by bin_001_contig8_424276_425388_-.
- erythritol + ATP ⇌ D-erythritol 1-phosphate + ADP + H+ in the cytosol. RXN-17770, encoded by bin_001_contig12_33626_35224_+.
- D-erythritol 1-phosphate + NADP+ ⇌ D-erythrulose 1-phosphate + NADPH + H+ in the cytosol. RXN-17768, encoded by bin_001_contig12_35221_36726_+.
- D-erythrulose 1-phosphate ⇌ L-erythrulose 1-phosphate in the cytosol. RXN-17771, encoded by bin_001_contig12_36739_37671_+.
- L-erythrulose 1-phosphate ⇌ D-erythrulose 4-phosphate in the cytosol. RXN-17772, encoded by bin_001_contig8_451580_452344_-.
- 3-ethylmalate + NAD+ → 2-oxovalerate + CO2 + NADH in the cytosol. RXN-14986, encoded by bin_001_contig8_424276_425388_-.
- 2-oxovalerate + H+ ⇌ 1-butanal + CO2 in the cytosol. RXN-14985, encoded by (bin_001_contig8_8088_9230_-) or (bin_001_contig8_7498_8199_-) or (bin_001_contig5_97268_99004_+).
- 3-ethylmalate + NAD+ ⇌ 3-ethyl-2-oxosuccinate + NADH + H+ in the cytosol. RXN-18210, no gene assigned.
- 3-ethyl-2-oxosuccinate + H+ → 2-oxovalerate + CO2 in the cytosol. RXN-18211, no gene assigned.
- 6-O-trans-methoxy-mycolyl-trehalose 6-phosphate + H2O → trehalose-trans-methoxy-mono-mycolate + phosphate in the cytosol. 6-O-trans-methoxy-mycolyl-trehalose-6-phosphatase, encoded by bin_001_contig19_63229_64002_+.
- cellulose + H2O → 2 a cellodextrin in the cytosol. 1,4-(1,3,1,4)-beta-D-glucan 4-glucanohydrolase, encoded by (bin_001_contig14_18782_19792_+) or (bin_001_contig12_23203_24201_+) or (bin_001_contig22_185389_186621_-).
- 6-O-cis-methoxy-mycolyl-trehalose 6-phosphate + H2O → trehalose-cis-methoxy-mono-mycolate + phosphate in the cytosol. 6-O-cis-methoxy-mycolyl-trehalose-6-phosphatase, encoded by bin_001_contig19_63229_64002_+.
- 6-O-trans-keto-mycolyl-trehalose 6-phosphate + H2O → trehalose-trans-keto-mono-mycolate + phosphate in the cytosol. 6-O-trans-keto-mycolyl-trehalose-6-phosphatase, encoded by bin_001_contig19_63229_64002_+.
- 6-O-α-mycolyl-trehalose 6-phosphate + H2O → α, α'-trehalose 6-α-mycolate + phosphate in the cytosol. 6-O-mycolyl-trehalose-6-phosphatase, encoded by bin_001_contig19_63229_64002_+.
- maltose + acetyl-CoA → 6-O-acetyl-α-D-glucopyranosyl-(1→4)-D-glucose + CoA in the cytosol. Acetyl-CoA:maltose O-acetyltransferase, encoded by bin_001_contig8_401382_401993_-.
- UDP-2-acetamido-2,3-dideoxy-3-{[(3R)-3-hydroxyhexadecanoyl]amino}-α-D-glucopyranose + H2O → UDP-3-N-[(3R)-3-hydroxyhexanoyl]-α-3-amino-3-deoxy-D-glucosamine + acetate in the cytosol. RXN2B4Q-49, encoded by bin_001_contig8_381449_382450_+.
- a (3R)-3-hydroxydodecanoyl-[acp] + UDP-3-N-[(3R)-3-hydroxyhexanoyl]-α-3-amino-3-deoxy-D-glucosamine → UDP-2-N-[(3R)-3-hydroxydodecanoyl]-3-N-[(3R)-3-hydroxyhexanoyl]-α-3-amino-3-deoxy-D-glucosamine + a soluble [acyl-carrier protein] + H+ in the cytosol. RXN2B4Q-50, encoded by bin_001_contig9_278295_279362_+.
- lipid X (Brucella) + UDP-2-N-[(3R)-3-hydroxydodecanoyl]-3-N-[(3R)-3-hydroxyhexanoyl]-α-3-amino-3-deoxy-D-glucosamine → dephospho-lipid IVA (Brucella) + UDP + H+ in the cytosol. RXN2B4Q-52, encoded by bin_001_contig4_50361_51509_-.
- dephospho-lipid IVA (Brucella) + ATP → lipid IVA (Brucella) + ADP + H+ in the cytosol. RXN2B4Q-53, encoded by bin_001_contig22_114928_115914_+.
- heme b [extracellular] + ATP [cytosol] + H2O [cytosol] ⇌ heme b [cytosol] + ADP [cytosol] + phosphate [cytosol] + H+ [cytosol]. protoheme transport via ABC system, encoded by (bin_001_contig10_71706_71975_+) or (bin_001_contig9_70727_71374_-) or (bin_001_contig10_70354_71709_+).
- 3,8-divinyl protochlorophyllide a + NADPH + H+ + hν → NADP+ + chlorophyllide a2 in the cytosol. chlorophyllide-a:NADP+ 7,8-oxidoreductase, encoded by bin_001_contig3_92901_93800_-.
- protoheme [extracellular] + ATP [cytosol] + H2O [cytosol] ⇌ protoheme [cytosol] + phosphate [cytosol] + ADP [cytosol] + H+ [cytosol]. Heme-ABC transport, encoded by (bin_001_contig10_71706_71975_+) or (bin_001_contig9_70727_71374_-) or (bin_001_contig10_70354_71709_+).
- protoheme + geranylgeranyl diphosphate + H2O → ferroheme oP2 + diphosphate in the cytosol. RXN-20645, encoded by bin_001_contig9_325054_325992_+.
- protoheme + (2E,6E)-farnesyl diphosphate + H2O → ferroheme o + diphosphate in the cytosol. heme o biosynthesis, encoded by bin_001_contig9_325054_325992_+.
- protochlorophyllide a + NADPH + H+ + hν → chlorophyllide a + NADP+ in the cytosol. NADPH-protochlorophyllide oxidoreductase, encoded by bin_001_contig3_92901_93800_-.
- a dipeptidyl-peptidase IV substrate + H2O → a dipeptide + a peptide + 2 H+ in the cytosol. DPP IV/CD26, encoded by bin_001_contig8_38056_40251_-.
- H2O + a dipeptide → 2 a proteinogenic amino acid in the cytosol. MDP, encoded by bin_001_contig8_55302_56312_+.
- an mRNA + H2O → 2 an mRNA fragment in the cytosol. Enterobacter ribonuclease, encoded by bin_001_contig22_73184_73876_-.
- an [RNA] containing cytidine-adenosine pair + H2O → an [RNA]-3'-cytidine-3'-phosphate + a 5'-hydroxy-adenosine-3'-[RNA] + H+ in the cytosol. RXN-19938, encoded by bin_001_contig22_73184_73876_-.
- an [RNA] containing cytidine-adenosine pair → an [RNA]-3'-cytidine-2',3'-cyclophosphate + a 5'-hydroxy-adenosine-3'-[RNA] in the cytosol. RXN-19939, no gene assigned.
- an [RNA]-3'-cytidine-2',3'-cyclophosphate + H2O → an [RNA]-3'-cytidine-3'-phosphate + H+ in the cytosol. RXN-19935, no gene assigned.
- a 23S rRNA + H2O → 2 an rRNA fragment in the cytosol. RXN0-6526, encoded by bin_001_contig22_73184_73876_-.
- H+ + 2,5-diamino-6-(5-phospho-D-ribitylamino)pyrimidin-4(3H)-one + H2O ⇌ 5-amino-6-(5-phospho-D-ribitylamino)uracil + ammonium in the cytosol. 2,5-diamino-6-(5-phosphoribitylamino)pyrimidin-4(3H)-one deaminase, encoded by bin_001_contig19_48383_49468_-.
- UDP-N-acetyl-α-D-glucosamine + a lipid I → a lipid II + UDP + H+ in the cytosol. UDP-N-acetyl-D-glucosamine:N-acetylmuramoyl-pentapeptide-diphosphoundecaprenol 4-beta-N-acetylglucosaminlytransferase, encoded by bin_001_contig8_373120_374133_+.
- a lipid II + H2O → ditrans,octacis-undecaprenyldiphospho-N-acetyl-(N-acetylglucosaminyl)muramate + a peptidoglycan pentapeptide in the cytosol. N-acetylmuramic acid L-alanine amidase, encoded by (bin_001_contig16_2158_2994_-) or (bin_001_contig16_1989_2126_-).
- UDP-N-acetyl-α-D-muramoyl-L-alanyl-γ-D-glutamyl-L-lysyl-D-alanine + di-trans,octa-cis-undecaprenyl phosphate ⇌ Und-PP-Mur2Ac-L-Ala-γ-D-Glu-L-Lys-D-Ala + UMP in the cytosol. RXN-11347, encoded by bin_001_contig8_369452_370450_+.
- Und-PP-Mur2Ac-L-Ala-γ-D-Glu-L-Lys-D-Ala + UDP-N-acetyl-α-D-glucosamine ⇌ H+ + Und-PP-β-D-GlcNAc-(1→4)-Mur2Ac-L-Ala-γ-D-Glu-L-Lys-D-Ala + UDP in the cytosol. RXN-11346, encoded by bin_001_contig8_373120_374133_+.
- UDP-N-acetyl-α-D-muramoyl-L-alanyl-γ-D-glutamyl-L-lysyl-D-alanyl-D-alanine + di-trans,octa-cis-undecaprenyl phosphate ⇌ Und-PP-Mur2Ac-L-Ala-γ-D-Glu-L-Lys-D-Ala-D-Ala + UMP in the cytosol. MraY transferase, encoded by bin_001_contig8_369452_370450_+.
- Und-PP-Mur2Ac-L-Ala-γ-D-Glu-L-Lys-D-Ala-D-Ala + UDP-N-acetyl-α-D-glucosamine ⇌ H+ + Und-PP-β-D-GlcNAc-(1->4)-MurNAc-L-Ala-γ-D-Glu-L-Lys-D-Ala-D-Ala + UDP in the cytosol. MurG transferase, encoded by bin_001_contig8_373120_374133_+.
- UDP-N-acetyl-α-D-glucosamine + trans,octacis-decaprenyl phosphate ⇌ N-acetyl-α-D-glucosaminyl-diphospho-trans,octacis-decaprenol + UMP in the cytosol. RXN-6380, encoded by bin_001_contig22_214226_215212_+.
- D-sorbitol 6-phosphate + H2O → D-sorbitol + phosphate in the cytosol. Sorbitol-6-phosphate phosphohydrolase, no gene assigned.
- UDP-N-acetyl-α-D-muramoyl-L-alanyl-γ-D-glutamyl-meso-2,6-diaminopimeloyl-D-alanyl-D-alanine + trans,octacis-decaprenyl phosphate → Mur2Ac(oyl-L-Ala-γ-D-Glu-DAP-D-Ala-D-Ala)-PP-Dec + UMP in the cytosol. RXN-11028, encoded by bin_001_contig8_369452_370450_+.
- Mur2Ac(oyl-L-Ala-γ-D-Glu-DAP-D-Ala-D-Ala)-PP-Dec + UDP-N-acetyl-α-D-glucosamine ⇌ H+ + {β-D-GlcNAc-(1→4)-3-O-[L-Ala-γ-D-Glu-DAP-D-Ala-D-Ala]-Mur2Ac}-PP-Dec + UDP in the cytosol. RXN-11029, encoded by bin_001_contig8_373120_374133_+.
- UDP-N-acetyl-α-D-muramoyl-L-alanyl-γ-D-glutamyl-L-lysine + D-alanyl-D-alanine + ATP → H+ + UDP-N-acetyl-α-D-muramoyl-L-alanyl-γ-D-glutamyl-L-lysyl-D-alanyl-D-alanine + phosphate + ADP in the cytosol. UDP-N-acetylmuramoyl-L-alanyl-D-glutamyl-L-lysine:alanyl-D-alanine, encoded by bin_001_contig8_368193_369359_+.
- (S)-1-pyrroline-5-carboxylate + 2 e- + 3 H+ → L-proline in the cytosol. RXN0-7005, no gene assigned.
- xanthosine + H2O → D-ribofuranose + xanthine in the cytosol. Xanthosine ribohydrolase, encoded by (bin_001_contig19_39798_40355_+) or (bin_001_contig19_39460_39741_+).
- H2O + a purine ribonucleoside → D-ribofuranose + a purine base in the cytosol. ANase, encoded by (bin_001_contig19_39798_40355_+) or (bin_001_contig19_39460_39741_+).
- UDP-N-acetyl-α-D-muramoyl-L-alanyl-γ-D-glutamyl-meso-2,6-diaminopimelate + D-alanyl-D-lactate + ATP → UDP-N-acetyl-α-D-muramoyl-L-alanyl-γ-D-glutamyl-meso-2,6-diaminopimeloyl-D-alanyl-D-lactate + ADP + phosphate + H+ in the cytosol. RXN-22608, encoded by bin_001_contig8_368193_369359_+.
- UDP-N-acetyl-α-D-muramoyl-L-alanyl-γ-D-glutamyl-meso-2,6-diaminopimeloyl-D-alanyl-D-lactate + di-trans,octa-cis-undecaprenyl phosphate → Und-PP-Mur2Ac-L-Ala-γ-D-Glu-DAP-D-Ala-D-Lac + UMP in the cytosol. RXN-22610, encoded by bin_001_contig8_369452_370450_+.
- Und-PP-Mur2Ac-L-Ala-γ-D-Glu-DAP-D-Ala-D-Lac + UDP-N-acetyl-α-D-glucosamine → β-D-GlcNAc-(1→4)-Mur2Ac(oyl-L-Ala-γ-D-Glu-DAP-D-Ala-D-Lac)-PP-Und + UDP + H+ in the cytosol. RXN-22611, encoded by bin_001_contig8_373120_374133_+.
- β-D-GlcNAc-(1→4)-Mur2Ac(oyl-L-Ala-γ-D-Glu-DAP-D-Ala-D-Lac)-PP-Und + H2O → ditrans,octacis-undecaprenyldiphospho-N-acetyl-(N-acetylglucosaminyl)muramate + L-alanyl-γ-D-glutamyl-meso-2,6-diaminopimeloyl-D-alanyl-D-lactate + H+ in the cytosol. RXN-22613, encoded by (bin_001_contig16_2158_2994_-) or (bin_001_contig16_1989_2126_-).
- 2 S-adenosyl-L-methionine + adenine2503 in 23S rRNA + 2 a reduced [2Fe-2S] ferredoxin → S-adenosyl-L-homocysteine + L-methionine + 5'-deoxyadenosine + a 2-methyladenine2503 in 23S rRNA + 2 an oxidized [2Fe-2S] ferredoxin in the cytosol. 23S rRNA (adenine2503-C2)-methyltransferase, encoded by bin_001_contig22_66291_67388_+.
- prenyl diphosphate + an adenosine37 in tRNA → N6-(3-methylbut-2-en-1-yl)-adenosine37 in tRNA + diphosphate in the cytosol. IPP transferase, encoded by bin_001_contig3_70610_71593_-.
- a [protein]-L-proline (ω = 180) ⇌ a [protein]-L-proline (ω = 0) in the cytosol. Peptidylproline cis-trans-isomerase, encoded by (bin_001_contig22_68706_69197_+) or (bin_001_contig19_33552_34442_-) or (bin_001_contig9_155253_156665_-) or (bin_001_contig9_198214_199143_-) or (bin_001_contig8_68059_69693_+).
- a generic polynucleotide substrate + H2O → a 5'-phosphomononucleotide + a 5'-phosphooligonucleotide in the cytosol. Serratia marcescens nuclease, encoded by bin_001_contig19_28027_28953_+.
- S-adenosyl-L-methionine + a cytidine1402 in 16S rRNA → S-adenosyl-L-homocysteine + an N4-methylcytidine1402 in 16S rRNA + H+ in the cytosol. 16S rRNA (cytosine1402-N4)-methyltransferase, encoded by bin_001_contig8_362597_363604_+.
- a uridine55 in tRNA → a pseudouridine55 in tRNA in the cytosol. Pus10, encoded by bin_001_contig9_85715_86638_+.
- S-adenosyl-L-methionine + a cytidine1409 in 16S rRNA → S-adenosyl-L-homocysteine + a 2'-O-methylcytidine1409 in 16S rRNA + H+ in the cytosol. 16S rRNA (cytidine1409-2'-O)-methyltransferase, encoded by (bin_001_contig22_65966_66121_+) or (bin_001_contig22_65382_65909_+).
- S-adenosyl-L-methionine + a cytidine1920 in 23S rRNA → a 2'-O-methylcytidine1920 in 23S rRNA + S-adenosyl-L-homocysteine + H+ in the cytosol. 23S rRNA (cytidine1920-2'-O)-methyltransferase, encoded by (bin_001_contig22_65966_66121_+) or (bin_001_contig22_65382_65909_+).
- ATP [cytosol] + L-lysine [extracellular] + H2O [cytosol] → ADP [cytosol] + phosphate [cytosol] + L-lysine [cytosol] + H+ [cytosol]. L-Lysine-ABC transport, encoded by bin_001_contig9_74241_74945_+.
- a cytidine34 in tRNAIle2 + L-lysine + ATP → a lysidine34 in tRNAIle2 + AMP + diphosphate + 2 H+ in the cytosol. L-lysine:[tRNAIle2]-cytidine34 ligase (AMP-forming), encoded by bin_001_contig9_210968_212056_+.
- L-lysine → L-β-lysine in the cytosol. L-Lysine 2,3-aminomutase, encoded by bin_001_contig18_94175_94345_-.
- ATP [cytosol] + L-histidine [extracellular] + H2O [cytosol] → ADP [cytosol] + phosphate [cytosol] + L-histidine [cytosol] + H+ [cytosol]. L-Histidine-ABC transport, encoded by bin_001_contig9_74241_74945_+.
- H2O [cytosol] + a polar amino acid [extracellular] + ATP [cytosol] → phosphate [cytosol] + a polar amino acid [cytosol] + ADP [cytosol]. L-Glutamate-ABC transport, encoded by bin_001_contig9_74241_74945_+.
- ATP [cytosol] + L-ornithine [extracellular] + H2O [cytosol] → ADP [cytosol] + phosphate [cytosol] + L-ornithine [cytosol] + H+ [cytosol]. L-Ornithine-ABC transport, encoded by bin_001_contig9_74241_74945_+.
- L-ornithine ⇌ D-ornithine in the cytosol. L-Ornithine racemase, no gene assigned.
- H2O + an N-formyl-L-methionylaminoacyl-tRNA → a L-methionylaminoacyl-tRNA + formate in the cytosol. N-formyl-L-methionylaminoacyl-tRNA amidohydrolase, encoded by (bin_001_contig8_329525_330049_-) or (bin_001_contig9_292519_293064_-).
- ATP [cytosol] + L-aspartate [extracellular] + H2O [cytosol] → ADP [cytosol] + L-aspartate [cytosol] + phosphate [cytosol] + H+ [cytosol]. L-Aspartate-ABC transport, encoded by bin_001_contig9_74241_74945_+.
- an alkylated DNA + H2O → a DNA containing an apurinic/apyrimidinic site + an alkylated nucleobase in the cytosol. 3-methyladenine DNA glycosylase II, encoded by bin_001_contig3_53797_54465_-.
- ATP [cytosol] + L-glutamate [extracellular] + H2O [cytosol] → ADP [cytosol] + phosphate [cytosol] + L-glutamate [cytosol] + H+ [cytosol]. L-Glutamate-ABC transport, encoded by bin_001_contig9_74241_74945_+.
- L-leucine ⇌ D-leucine in the cytosol. amino-acid racemase, encoded by bin_001_contig21_5754_6446_-.
- ATP [cytosol] + L-glutamine [extracellular] + H2O [cytosol] → ADP [cytosol] + phosphate [cytosol] + L-glutamine [cytosol] + H+ [cytosol]. L-Glutamine-ABC transport, encoded by bin_001_contig9_74241_74945_+.
- cobyrinate + L-glutamine + ATP + H2O → cob(II)yrinate c-monoamide + L-glutamate + ADP + phosphate + H+ in the cytosol. RXN-14256, no gene assigned.
- cob(II)yrinate c-monoamide + L-glutamine + ATP + H2O → cob(II)yrinate a,c-diamide + L-glutamate + ADP + phosphate + H+ in the cytosol. RXN-14257, no gene assigned.
- 2 ATP + 2 cob(II)yrinate a,c-diamide + a [reduced flavoprotein] → 2 adenosyl-cob(III)yrinate a,c-diamide + 2 triphosphate + an [oxidized flavoprotein] + 2 H+ in the cytosol. RXN-19339, encoded by (bin_001_contig10_35715_36323_-) or (bin_001_contig8_416791_417333_-).
- L-glutamine + an L-glutamyl-[tRNAGln] + ATP + H2O → L-glutamate + an L-glutaminyl-[tRNAGln] + phosphate + ADP + H+ in the cytosol. 6.3.5.7-RXN, encoded by (bin_001_contig22_176301_176882_-) or (bin_001_contig8_126418_126897_+) or (bin_001_contig22_176810_177625_-) or (bin_001_contig8_128372_129826_+) or (bin_001_contig8_126897_128375_+).
- L-glutamine + an L-aspartyl-[tRNAAsn] + ATP + H2O → L-glutamate + an L-asparaginyl-[tRNAAsn] + phosphate + ADP + H+ in the cytosol. Asn-tRNAAsn:L-glutamine amido-ligase (ADP-forming), encoded by (bin_001_contig22_176301_176882_-) or (bin_001_contig8_126418_126897_+) or (bin_001_contig22_176810_177625_-) or (bin_001_contig8_128372_129826_+) or (bin_001_contig8_126897_128375_+).
- an L-asparaginyl-[tRNAAsn] + H2O → L-asparagine + tRNAAsn + H+ in the cytosol. L-asparaginyl-tRNAasn hydrolase, encoded by bin_001_contig19_83602_84180_+.
- 2 L-glutamine + 2 H2O → 2 L-glutamate + 2 ammonia + 2 H+ in the cytosol. RXN-22710, no gene assigned.
- L-glutamine ⇌ D-glutamine in the cytosol. amino-acid racemase, encoded by bin_001_contig21_5754_6446_-.
- ATP [cytosol] + L-arginine [extracellular] + H2O [cytosol] → ADP [cytosol] + phosphate [cytosol] + L-arginine [cytosol] + H+ [cytosol]. L-Arginine-ABC transport, encoded by bin_001_contig9_74241_74945_+.
- ATP + D-sedoheptulose → ADP + D-sedoheptulose 1-phosphate + H+ in the cytosol. ATP:sedoheptulose 7-phosphate, encoded by (bin_001_contig5_33158_33934_+) or (bin_001_contig22_60918_61682_-).
- UDP-α-D-galactose + di-trans,octa-cis-undecaprenyl phosphate → α-D-Gal-PP-Und + UMP in the cytosol. UDP galactose:undecaprenyl-phosphate galactose phosphotransferase, encoded by bin_001_contig22_6046_7545_+.
- S-adenosyl-L-methionine + uridine2552 in 23S rRNA → a 2'-O-methyluridine2552 in 23S rRNA + S-adenosyl-L-homocysteine + H+ in the cytosol. 23S rRNA (uridine2552-2'-O)-methyltransferase, encoded by bin_001_contig22_59938_60741_+.
- Cu+ [cytosol] + ATP [cytosol] + H2O [cytosol] → Cu+ [extracellular] + ADP [cytosol] + phosphate [cytosol] + H+ [cytosol]. RXN-14455, encoded by bin_001_contig3_520488_522755_+.
- an [L-cysteine desulfurase]-S-sulfanyl-L-cysteine + a [TusA]-L-cysteine → an [L-cysteine desulfurase]-L-cysteine + a [TusA sulfur-carrier protein]-S-sulfanyl-L-cysteine in the cytosol. aldose 1-epimerase, no gene assigned.
- S-adenosyl-L-methionine + adenine2030 in 23S rRNA → an N6-methyladenine2030 in 23S rRNA + S-adenosyl-L-homocysteine + H+ in the cytosol. RXN0-6998, encoded by bin_001_contig9_347562_348389_-.
- an [L-cysteine desulfurase]-S-sulfanyl-L-cysteine + a [molybdopterin synthase sulfurtransferase]-L-cysteine → an [L-cysteine desulfurase]-L-cysteine + a [molybdopterin synthase sulfurtransferase]-S-sulfanyl-L-cysteine in the cytosol. RXN-22697, no gene assigned.
- 1D-myo-inositol 4-monophosphate + H2O → myo-inositol + phosphate in the cytosol. myo-Inositol 4-phosphate phosphahydrolase, encoded by (bin_001_contig8_263905_264705_+) or (bin_001_contig5_106821_107669_+) or (bin_001_contig18_90743_91618_-) or (bin_001_contig4_19027_19740_+).
- 1D-myo-inositol 2-monophosphate + H2O → myo-inositol + phosphate in the cytosol. RXN-10949, encoded by (bin_001_contig8_263905_264705_+) or (bin_001_contig5_106821_107669_+) or (bin_001_contig18_90743_91618_-) or (bin_001_contig4_19027_19740_+).
- H2O + 1D-myo-inositol 1-monophosphate → myo-inositol + phosphate in the cytosol. myo-Inositol 1-phosphate phosphahydrolase, encoded by (bin_001_contig8_263905_264705_+) or (bin_001_contig5_106821_107669_+) or (bin_001_contig18_90743_91618_-) or (bin_001_contig4_19027_19740_+).
- an [L-cysteine desulfurase]-S-sulfanyl-L-cysteine + a [bis(guanylyl molybdopterin) cofactor chaperone]-L-cysteine → an [L-cysteine desulfurase]-L-cysteine + a [bis(guanylyl molybdopterin) cofactor chaperone]-S-sulfanyl-L-cysteine in the cytosol. RXN-21565, no gene assigned.
- H2O + acetyl-CoA → H+ + acetate + CoA in the cytosol. Acetyl-CoA hydrolase, encoded by (bin_001_contig22_40335_41012_+) or (bin_001_contig22_39499_40329_+).
- a myo-inositol monophosphate + H2O → myo-inositol + phosphate in the cytosol. myo-Inositol 1-phosphate phosphahydrolase, encoded by (bin_001_contig8_263905_264705_+) or (bin_001_contig5_106821_107669_+) or (bin_001_contig18_90743_91618_-) or (bin_001_contig4_19027_19740_+).
- 1D-myo-inositol 6-monophosphate + H2O → myo-inositol + phosphate in the cytosol. RXN-10949, encoded by (bin_001_contig8_263905_264705_+) or (bin_001_contig5_106821_107669_+) or (bin_001_contig18_90743_91618_-) or (bin_001_contig4_19027_19740_+).
- 2'-deoxyadenosine + H2O + H+ → 2'-deoxyinosine + ammonium in the cytosol. Deoxyadenosine aminohydrolase, encoded by bin_001_contig3_494595_496109_-.
- 1D-myo-inositol 5-monophosphate + H2O → myo-inositol + phosphate in the cytosol. RXN-10953, encoded by (bin_001_contig8_263905_264705_+) or (bin_001_contig5_106821_107669_+) or (bin_001_contig18_90743_91618_-) or (bin_001_contig4_19027_19740_+).
- 4 H+ [extracellular] → 4 H+ [cytosol]. RXN0-5267.cp, no gene assigned.
- dioxygen [extracellular] + 4 H+ [extracellular] + 4 e- [cytosol] → 2 H2O [extracellular]. RXN1YI0-21, no gene assigned.
- ethylphosphate + H2O → phosphate + ethanol in the cytosol. RXN-8748, encoded by bin_001_contig18_80323_81660_-.
- ethanol + hydrogen peroxide → 2 H2O + acetaldehyde in the cytosol. RXN66-1, encoded by bin_001_contig9_113401_115512_-.
- S-adenosyl-L-methionine + a uracil54 in tRNA → a 5-methyluracil54 in tRNA + S-adenosyl-L-homocysteine + H+ in the cytosol. 5-methyluridine54 tRNA methyltransferase, encoded by (bin_001_contig8_300561_300845_+) or (bin_001_contig8_300989_301840_+).
- an [apo BCAA dehydrogenase E2 protein] N6-dihydrolipoyl-L-lysine + NAD+ ⇌ a [BCAA dehydrogenase E2 protein] N6-lipoyl-L-lysine + NADH + H+ in the cytosol. RXN-7719, encoded by (bin_001_contig3_251058_251894_-) or (bin_001_contig22_29180_30943_-) or (bin_001_contig8_77581_78984_+) or (bin_001_contig3_250498_251055_-).
- 3-methyl-2-oxobutanoate + a [BCAA dehydrogenase E2 protein] N6-lipoyl-L-lysine + H+ ⇌ an [apo BCAA dehydrogenase E2 protein] N6-S-[2-methylpropanoyl]dihydrolipoyl-L-lysine + CO2 in the cytosol. 2-keto-isovalerate dehydrogenase (lipoamide), no gene assigned.
- isobutanoyl-CoA + an [apo BCAA dehydrogenase E2 protein] N6-dihydrolipoyl-L-lysine ⇌ an [apo BCAA dehydrogenase E2 protein] N6-S-[2-methylpropanoyl]dihydrolipoyl-L-lysine + CoA in the cytosol. 2-methylpropanoyl-CoA:enzyme-6-N-(dihydrolipoyl)lysine S-(2-methylpropanoyl)transferase, no gene assigned.
- aci-nitroethane + dioxygen + FMNH2 → acetaldehyde + nitrite + H2O + FMN + 2 H+ in the cytosol. ethylnitronate:oxygen 2-oxidoreductase (nitrite-forming), encoded by (bin_001_contig10_40681_41772_+) or (bin_001_contig9_89415_90845_+).
- β-citryl-L-glutamine + H2O → L-glutamine + citrate in the cytosol. RXN-20718, encoded by bin_001_contig8_106552_107424_-.
- citrate ⇌ D-threo-isocitrate in the cytosol. aconitate hydratase, putative / citrate hydro-lyase/aconitase, putative, encoded by (bin_001_contig22_36792_39482_+) or (bin_001_contig9_71489_74182_+).
- D-threo-isocitrate + NADP+ ⇌ oxalosuccinate + NADPH + H+ in the cytosol. isocitrate dehydrogenase (NADP+), no gene assigned.
- D-threo-isocitrate + NAD+ → 2-oxoglutarate + CO2 + NADH in the cytosol. Beta-ketoglutaric-isocitric carboxylase, encoded by (bin_001_contig8_133688_134716_-) or (bin_001_contig22_28110_29129_-).
- a phosphate monoester + H2O → an alcohol + phosphate in the cytosol. ACID-PHOSPHATASE-RXN, encoded by bin_001_contig18_80323_81660_-.
- S-adenosyl-L-methionine + a uracil1939 in 23S rRNA → a 5-methyluracil1939 in 23S rRNA + S-adenosyl-L-homocysteine + H+ in the cytosol. 23S rRNA (uracil1939-C5)-methyltransferase, encoded by (bin_001_contig8_300561_300845_+) or (bin_001_contig8_300989_301840_+).
- a [lipoyl-carrier protein]-N6-[(R)-dihydrolipoyl]-L-lysine + NAD+ → a [lipoyl-carrier protein]-N6-[(R)-lipoyl]-L-lysine + NADH + H+ in the cytosol. LDP-Glc, encoded by (bin_001_contig3_251058_251894_-) or (bin_001_contig22_29180_30943_-) or (bin_001_contig8_77581_78984_+) or (bin_001_contig3_250498_251055_-).
- 3-aci-nitropropanoate + dioxygen → 3-oxopropanoate + nitrite + Unspecified__45__Degradation__45__Products_c in the cytosol. RXN-16322, encoded by (bin_001_contig10_40681_41772_+) or (bin_001_contig9_89415_90845_+).
- D-glucosamine + ATP → D-glucosamine 6-phosphate + ADP + H+ in the cytosol. ATP:D-glucosamine phosphotransferase, encoded by (bin_001_contig8_2979_3239_+) or (bin_001_contig8_3236_3865_+).
- glutarate semialdehyde + NADP+ + H2O ⇌ glutarate + NADPH + 2 H+ in the cytosol. RXN-8182, encoded by (bin_001_contig2_59375_59722_+) or (bin_001_contig2_58332_59375_+) or (bin_001_contig18_74990_76387_+) or (bin_001_contig9_168548_169927_-).
- an organic hydroperoxide + NADH + H+ → an alcohol + H2O + NAD+ in the cytosol. R4-RXN, encoded by (bin_001_contig9_174105_174566_+) or (bin_001_contig3_488025_488669_-) or (bin_001_contig5_252572_253135_+) or (bin_001_contig5_158665_159213_-).
- a reduced + NAD+ → an oxidized + NADH + H+ in the cytosol. RXN-20691, no gene assigned.
- β-citryl-L-glutamate + H2O → L-glutamate + citrate in the cytosol. RXN-20717, encoded by bin_001_contig8_106552_107424_-.
- a protein + H2O → 2 a peptide + 2 H+ in the cytosol. 3.4.21.92-RXN, encoded by (bin_001_contig8_290486_291436_-) or (bin_001_contig6_9303_9980_+) or (bin_001_contig8_291487_292380_-) or (bin_001_contig8_289872_290432_-).
- (R)-pantothenate + ATP ⇌ H+ + (R)-4'-phosphopantothenate + ADP in the cytosol. ATP:pantothenate 4'-phosphotransferase, encoded by bin_001_contig8_287670_288461_-.
- (R)-4'-phosphopantothenate + CTP + H+ → (R)-4'-phosphopantothenoyl-cytidylate + diphosphate in the cytosol. RXN-22914, no gene assigned.
- 3-(4-hydroxyphenyl)pyruvate + H+ → (4-hydroxyphenyl)acetaldehyde + CO2 in the cytosol. 4-hydroxyphenylpyruvate carboxy-lyase, no gene assigned.
- a [lipoyl-carrier protein]-N6-[(R)-dihydrolipoyl]-L-lysine + an organic hydroperoxide → a [lipoyl-carrier protein]-N6-[(R)-lipoyl]-L-lysine + H2O + an alcohol in the cytosol. RXN-20690, encoded by (bin_001_contig9_174105_174566_+) or (bin_001_contig3_488025_488669_-) or (bin_001_contig5_252572_253135_+) or (bin_001_contig5_158665_159213_-).
- an oxidized [NrfB protein] [extracellular] + e- [cytosol] → a reduced [NrfB protein] [extracellular]. RXN-18603, no gene assigned.
- a holo-[hydroxymethylbilane synthase] + porphobilinogen → a holo [hydroxymethylbilane synthase] ES intermediate + ammonium in the cytosol. RXN-21526, no gene assigned.
- a holo [hydroxymethylbilane synthase] ES intermediate + porphobilinogen → a [hydroxymethylbilane synthase] ES2 intermediate + ammonium in the cytosol. RXN-21527, no gene assigned.
- an oxidized CycA1 cytochrome [extracellular] + e- [cytosol] → a reduced CycA1 cytochrome [extracellular]. RXN-15831, no gene assigned.
- a peptide with an N-terminal D-amino acid + H2O → a D-amino acid + a peptide in the cytosol. D-aminopeptidase, encoded by bin_001_contig6_81182_82738_+.